AGORA2 Salmonella enterica subsp enterica serovar Agona str 05 O 06: Starch and sucrose metabolism
Organism: Salmonella enterica subsp enterica serovar Agona str 05 O 06
24 reactions and 27 genes.

- Maltose + maltotriose => D-glucose + Maltotetraose in the cytosol. Amylomaltase (maltotriose) (EC 2.4.1.25), encoded by SA05_RS25825.
- H2O + alpha-Methyl-D-glucoside <=> D-glucose + methanol in the cytosol. beta-glucosidase (methyl-alpha-D-glucoside) (EC 3.2.1.21), encoded by WP_000871527.1 or SA05_RS20105.
- H2O + beta-Methylglucoside <=> D-glucose + methanol in the cytosol. beta-glucosidase (EC 3.2.1.21), encoded by SA05_RS20105 or WP_000871527.1.
- 2 Sucrose <=> 1F-beta-D-Fructosylsucrose + D-glucose in the cytosol. Sucrose:sucrose 1F-beta-D-fructosyltransferase, encoded by WP_000191407.1 or SA05_RS16145.
- Maltose + Maltotetraose => D-glucose + maltopentaose in the cytosol. Amylomaltase (maltotetraose) (EC 2.4.1.25), encoded by SA05_RS25825.
- Maltose + maltopentaose => D-glucose + Maltohexaose in the cytosol. Amylomaltase (maltopentaose) (EC 2.4.1.25), encoded by SA05_RS25825.
- Maltose + Maltohexaose => D-glucose + maltoheptaose in the cytosol. Amylomaltase (maltohexaose) (EC 2.4.1.25), encoded by SA05_RS25825.
- maltoheptaose + phosphate <=> D-Glucose 1-phosphate + Maltohexaose in the cytosol. Maltodextrin phosphorylase (maltoheptaose) (EC 2.4.1.1), encoded by SA05_RS25820 or WP_000082241.1.
- 3-Phospho-D-glyceroyl phosphate + D-Glucose 1-phosphate <=> 3-Phospho-D-glycerate + Alpha-D-Glucose 1,6-bisphosphate in the cytosol. 3 phospho D glyceroyl phosphate alpha D glucose 1 phosphate 6 phosphotransferase, encoded by SA05_RS18180.
- CTP + D-Glucose 1-phosphate + H+ <=> CDPglucose + Diphosphate in the cytosol. Glucose-1-phosphate cytidylyltransferase (EC 2.7.7.33), encoded by WP_000648785.1 or SA05_RS16695.
- maltopentaose + phosphate <=> D-Glucose 1-phosphate + Maltotetraose in the cytosol. Maltodextrin phosphorylase (maltopentaose) (EC 2.4.1.1), encoded by SA05_RS25820 or WP_000082241.1.
- Maltohexaose + phosphate <=> D-Glucose 1-phosphate + maltopentaose in the cytosol. Maltodextrin phosphorylase (maltohexaose) (EC 2.4.1.1), encoded by SA05_RS25820 or WP_000082241.1.
- cellobiose + H2O => 2 D-glucose in the cytosol. 1,4-beta-D-Glucan glucohydrolase (EC 3.2.1.21), encoded by WP_000871527.1 or SA05_RS20105.
- ATP + cellobiose => 6-Phospho-beta-D-glucosyl-(1,4)-D-glucose + ADP + H+ in the cytosol. beta-glucoside kinase, cellobiose kinase, encoded by WP_001257320.1 or SA05_RS27310.
- ADP alpha-D-glucoside(2-) => ADP + Glycogen + H+ in the cytosol. glycogen synthase (ADPGlc) (EC 2.4.1.21), encoded by SA05_RS25725.
- Glycogen + phosphate => D-Glucose 1-phosphate in the cytosol. glycogen phosphorylase, encoded by (SA05_RS25820 or WP_000082241.1) or (SA05_RS25730 or WP_000993424.1).
- H2O + Maltose => 2 D-glucose in the cytosol. Alpha-Glucosidase (EC 3.2.1.20), encoded by WP_000107277.1 or SA05_RS23185.
- H2O + Maltose 6-phosphate => D-Glucose 6-phosphate + D-glucose in the cytosol. maltose-6-phosphate hydrolase (EC 3.2.1.122), no gene assigned.
- D-Glucose 6-phosphate + UDPglucose => H+ + alpha,alpha-Trehalose 6-phosphate + UDP in the cytosol. alpha,alpha-trehalose-phosphate synthase (UDP-forming) (EC 2.4.1.15), encoded by SA05_RS12665.
- H2O + alpha,alpha-Trehalose 6-phosphate => D-Glucose 6-phosphate + D-glucose in the cytosol. trehalose-6-phosphate hydrolase (EC 3.2.1.93), encoded by SA05_RS25260.
- H2O + alpha,alpha-Trehalose 6-phosphate => phosphate + Trehalose in the cytosol. trehalose-phosphatase (EC 3.1.3.12), encoded by SA05_RS12660.
- H2O + Trehalose => 2 D-glucose in the cytosol. Alpha, Alpha-Trehalase (EC 3.2.1.28), encoded by (WP_000934254.1 or WP_000612835.1 or SA05_RS13260) or SA05_RS11335.
- Acetyl-CoA + Maltose <=> Acetyl-maltose + CoA in the cytosol. maltose O-acetyltransferase (EC 2.3.1.79), encoded by SA05_RS23025 or WP_001278793.1.
- H2O + UDPglucose => D-Glucose 1-phosphate + 2 H+ + UMP in the cytosol. UDPglucose Pyrophosphohydrolase (EC 3.6.1.45, 3.6.1.8, 3.6.1.9), encoded by SA05_RS14605.